UDP-N-acetyl-alpha-D-mannosaminouronate biosynthesis in an organism or community that the file does not name
Subsystem of filtered-Reactions.tbl (DriesClose/Validation-PaRMMoSaHN), a genome-scale metabolic model of an organism or community that the file does not name. It holds 3 reactions and 3 genes.

reaction | equation | compartment | EC | gene rule | PMID
UDP-N-acetyl-D-glucosamine 2-epimerase | H2O + UDP-N-acetylglucosamine => UDP + N-Acetyl-D-mannosamine | cytosol | 5.1.3.14 | KDHFCO_06320 or KDHFCO_06325 or KDHFCO_06330 | -
UDP-N-acetyl-D-glucosamine 2-epimerase | UDP-N-acetylglucosamine <=> UDP-N-acetyl-D-mannosamine | cytosol | 5.1.3.14 | KDHFCO_06320 or KDHFCO_06325 or KDHFCO_06330 | -
N-acetyl-D-mannosamine N-acetylmannosaminohydrolase | H2O + UDP-N-acetyl-D-mannosamine => UDP + N-Acetyl-D-mannosamine | cytosol | 5.1.3.14 | KDHFCO_06320 or KDHFCO_06325 or KDHFCO_06330 | -

Genes: KDHFCO_06320, KDHFCO_06325, KDHFCO_06330